One subsystem of NdisplodereJUm2807 (maureencarey/paradigm), a genome-scale metabolic model of an organism or community that the file does not name: 10 reactions and 2 genes.
The model file names no subsystems; reactions are grouped by the subsystem or pathway that their identifiers have in BiGG, VMH, KEGG or MetaCyc, so a group may be only a fragment of its pathway.

1. Fatty acid synthase  n C80   lumped reaction, EC 2.3.1.85
   Acetyl-CoA + 8 H+ + 3 Malonyl CoA C24H33N7O19P3S + 6 Nicotinamide adenine dinucleotide phosphate - reduced -> 3 CO2 + 4 Coenzyme A + 2 H2O + 6 Nicotinamide adenine dinucleotide phosphate + Octanoate (n-C8:0)  (cytosol)
   Genes: NEDG_01019-t36_1-p1
   MetaNetX MNXR99416

2. Fatty acid synthase  n C100, EC 2.3.1.85
   3 H+ + Malonyl CoA C24H33N7O19P3S + 2 Nicotinamide adenine dinucleotide phosphate - reduced + Octanoate (n-C8:0) -> CO2 + Coenzyme A + Decanoate (n-C10:0) + H2O + 2 Nicotinamide adenine dinucleotide phosphate  (cytosol)
   Genes: NEDG_01019-t36_1-p1
   MetaNetX MNXR99382

3. Fatty acid synthase  n C120, EC 2.3.1.85
   Decanoate (n-C10:0) + 3 H+ + Malonyl CoA C24H33N7O19P3S + 2 Nicotinamide adenine dinucleotide phosphate - reduced -> CO2 + Coenzyme A + Dodecanoate (n-C12:0) + H2O + 2 Nicotinamide adenine dinucleotide phosphate  (cytosol)
   Genes: NEDG_01019-t36_1-p1
   MetaNetX MNXR99386

4. Fatty acid synthase  n C140, EC 2.3.1.85
   Dodecanoate (n-C12:0) + 3 H+ + Malonyl CoA C24H33N7O19P3S + 2 Nicotinamide adenine dinucleotide phosphate - reduced -> CO2 + Coenzyme A + H2O + 2 Nicotinamide adenine dinucleotide phosphate + Tetradecanoate (n-C14:0)  (cytosol)
   Genes: NEDG_01019-t36_1-p1
   MetaNetX MNXR99390

5. Fatty acid synthase  n C160, EC 2.3.1.85
   3 H+ + Malonyl CoA C24H33N7O19P3S + 2 Nicotinamide adenine dinucleotide phosphate - reduced + Tetradecanoate (n-C14:0) -> CO2 + Coenzyme A + H2O + Hexadecanoate (n-C16:0) + 2 Nicotinamide adenine dinucleotide phosphate  (cytosol)
   Genes: NEDG_01019-t36_1-p1
   MetaNetX MNXR99396

6. Fatty acid synthase  n C180, EC 2.3.1.85
   3 H+ + Hexadecanoate (n-C16:0) + Malonyl CoA C24H33N7O19P3S + 2 Nicotinamide adenine dinucleotide phosphate - reduced -> CO2 + Coenzyme A + H2O + 2 Nicotinamide adenine dinucleotide phosphate + Octadecanoate (n-C18:0)  (cytosol)
   Genes: NEDG_01019-t36_1-p1
   MetaNetX MNXR99402

7. Long-Chain-Fatty-Acid Coenzyme A Ligase
   ATP + Coenzyme A + Dodecanoate (n-C12:0) -> AMP + Dodecanoyl-CoA (n-C12:0CoA) + Diphosphate  (cytosol)

8. Coniferonic acid:CoA ligase (AMP-forming)
   ATP + Coniferonic acid (18:4(5Z,9Z,12Z,15Z)) + Coenzyme A -> AMP + Coniferonyl-coa + H+ + Diphosphate  (cytosol)
   Genes: NEDG_00937-t36_1-p1
   MetaNetX MNXR96442

9. Fatty acid  CoA ligase  tetradecenoate, EC 6.2.1.3
   ATP + Coenzyme A + Tetradecenoate (n-C14:1) -> AMP + Diphosphate + Tetradecenoyl-CoA (n-C14:1CoA)  (cytosol)
   Genes: NEDG_00937-t36_1-p1
   MetaNetX MNXR99148

10. Pinolenic acid:CoA ligase (AMP-forming)
   ATP + Coenzyme A + Pinolenic acid (18:3(5Z,9Z,12Z)) -> AMP + Pinolenyl-coa + Diphosphate  (cytosol)
   Genes: NEDG_00937-t36_1-p1
   MetaNetX MNXR102318

Subsystem: Fatty Acid Metabolism